Biosynthesis of nucleotide sugars - Enterococcus gilvus
KEGG pathway egv01250
Organism: Enterococcus gilvus (Prokaryotes > Bacteria > Bacilli > Enterococcus)
Projected from a reference pathway through KEGG orthologs, so not all of it need apply to this organism.
Class: Pathway map

UDP-MurNAc biosynthesis, Fru-6P => UDP-MurNAc (module M00995, complete in this genome)
(1) D-Fructose 6-phosphate => D-Glucosamine 6-phosphate. L-Glutamine + D-Fructose 6-phosphate <=> L-Glutamate + D-Glucosamine 6-phosphate (R00768, EC 2.6.1.16). Catalysed by glutamine---fructose-6-phosphate transaminase (isomerizing): glmS (EGCR1_06265).
(2) D-Glucosamine 6-phosphate => alpha-D-Glucosamine 1-phosphate. alpha-D-Glucosamine 1-phosphate <=> D-Glucosamine 6-phosphate (R02060, EC 5.4.2.10). Catalysed by phosphoglucosamine mutase: EGCR1_06270.
(3) alpha-D-Glucosamine 1-phosphate => N-Acetyl-alpha-D-glucosamine 1-phosphate. Acetyl-CoA + alpha-D-Glucosamine 1-phosphate <=> CoA + N-Acetyl-alpha-D-glucosamine 1-phosphate (R05332, EC 2.3.1.157). Catalysed by bifunctional UDP-N-acetylglucosamine pyrophosphorylase / glucosamine-1-phosphate N-acetyltransferase: EGCR1_13320.
(4) N-Acetyl-alpha-D-glucosamine 1-phosphate => UDP-N-acetyl-alpha-D-glucosamine. UTP + N-Acetyl-alpha-D-glucosamine 1-phosphate <=> Diphosphate + UDP-N-acetyl-alpha-D-glucosamine (R00416, EC 2.7.7.23). Catalysed by bifunctional UDP-N-acetylglucosamine pyrophosphorylase / glucosamine-1-phosphate N-acetyltransferase: EGCR1_13320.
(5) UDP-N-acetyl-alpha-D-glucosamine => UDP-N-acetyl-3-(1-carboxyvinyl)-D-glucosamine. Phosphoenolpyruvate + UDP-N-acetyl-alpha-D-glucosamine <=> UDP-N-acetyl-3-(1-carboxyvinyl)-D-glucosamine + Orthophosphate (R00660, EC 2.5.1.7). Catalysed by UDP-N-acetylglucosamine 1-carboxyvinyltransferase: murA (EGCR1_01555), EGCR1_03665.
(6) UDP-N-acetyl-3-(1-carboxyvinyl)-D-glucosamine => UDP-N-acetylmuramate. UDP-N-acetylmuramate + NAD+ <=> UDP-N-acetyl-3-(1-carboxyvinyl)-D-glucosamine + NADH + H+ (R03191, EC 1.3.1.98). Catalysed by UDP-N-acetylmuramate dehydrogenase: EGCR1_03085. Alternatively: UDP-N-acetylmuramate + NADP+ <=> UDP-N-acetyl-3-(1-carboxyvinyl)-D-glucosamine + NADPH + H+ (R03192, EC 1.3.1.98). Catalysed by UDP-N-acetylmuramate dehydrogenase: EGCR1_03085.

dTDP-L-Rha biosynthesis, Glc-1P => dTDP-L-Rha (module M00793, complete in this genome)
(1) D-Glucose 1-phosphate => dTDP-glucose. dTTP + D-Glucose 1-phosphate <=> Diphosphate + dTDP-glucose (R02328, EC 2.7.7.24). Catalysed by glucose-1-phosphate thymidylyltransferase: rfbA (EGCR1_08155).
(2) dTDP-glucose => dTDP-4-oxo-6-deoxy-D-glucose. dTDP-glucose <=> dTDP-4-oxo-6-deoxy-D-glucose + H2O (R06513, EC 4.2.1.46). Catalysed by dTDP-glucose 4,6-dehydratase: rfbB (EGCR1_08145).
(3) dTDP-4-oxo-6-deoxy-D-glucose <=> dTDP-4-dehydro-beta-L-rhamnose (R06514, EC 5.1.3.13). Catalysed by dTDP-4-dehydrorhamnose 3,5-epimerase: rfbC (EGCR1_08150).
(4) dTDP-4-dehydro-beta-L-rhamnose => dTDP-L-rhamnose. dTDP-L-rhamnose + NADP+ <=> dTDP-4-dehydro-beta-L-rhamnose + NADPH + H+ (R02777, EC 1.1.1.133). Catalysed by dTDP-4-dehydrorhamnose reductase: rfbD (EGCR1_08140).

UDP-Glc biosynthesis, Glc => UDP-Glc (module M00549, complete in this genome)
(1) alpha-D-Glucose => alpha-D-Glucose 6-phosphate. ATP + alpha-D-Glucose <=> ADP + alpha-D-Glucose 6-phosphate (R01786, EC 2.7.1.2). Catalysed by glucokinase: EGCR1_07645.
(2) alpha-D-Glucose 6-phosphate => D-Glucose 1-phosphate. D-Glucose 1-phosphate <=> alpha-D-Glucose 6-phosphate (R00959, EC 5.4.2.2). Catalysed by phosphoglucomutase: EGCR1_01870.
(3) D-Glucose 1-phosphate => UDP-glucose. UTP + D-Glucose 1-phosphate <=> Diphosphate + UDP-glucose (R00289, EC 2.7.7.9). Catalysed by UTP--glucose-1-phosphate uridylyltransferase: galU (EGCR1_01765).

UDP-Gal biosynthesis, Gal => UDP-Gal (module M00554, complete in this genome)
(1) alpha-D-Galactose => alpha-D-Galactose 1-phosphate. ATP + alpha-D-Galactose <=> ADP + alpha-D-Galactose 1-phosphate (R01092, EC 2.7.1.6). Catalysed by galactokinase: EGCR1_14105.
(2) alpha-D-Galactose 1-phosphate => UDP-alpha-D-galactose. UDP-glucose + alpha-D-Galactose 1-phosphate <=> D-Glucose 1-phosphate + UDP-alpha-D-galactose (R00955, EC 2.7.7.12). Catalysed by UDPglucose--hexose-1-phosphate uridylyltransferase: galT (EGCR1_07615).

Further reactions
UDP-N-acetyl-alpha-D-glucosamine => UDP-N-acetyl-2-amino-2-deoxy-D-glucuronate. UDP-N-acetyl-alpha-D-glucosamine + 2 NAD+ + H2O <=> UDP-N-acetyl-2-amino-2-deoxy-D-glucuronate + 2 NADH + 2 H+ (R00421, EC 1.1.1.136). Catalysed by UDP-N-acetyl-D-glucosamine dehydrogenase: EGCR1_03145.
D-Fructose 6-phosphate <=> D-Mannose 6-phosphate. D-Mannose 6-phosphate <=> D-Fructose 6-phosphate (R00772, EC 5.3.1.8). Catalysed by mannose-6-phosphate isomerase: EGCR1_00750, manA (EGCR1_08670).
UDP-N-acetyl-alpha-D-glucosamine <=> UDP-N-acetyl-D-mannosamine (R00420, EC 5.1.3.14). Catalysed by UDP-N-acetylglucosamine 2-epimerase (non-hydrolysing): EGCR1_11710.
UDP-glucose <=> UDP-alpha-D-galactose (R00291, EC 5.1.3.2). Catalysed by UDP-glucose 4-epimerase: galE (EGCR1_07620), EGCR1_08040.
D-Glucose 1-phosphate => ADP-glucose. ATP + D-Glucose 1-phosphate <=> Diphosphate + ADP-glucose (R00948, EC 2.7.7.27). Catalysed by glucose-1-phosphate adenylyltransferase: EGCR1_04325, glgD (EGCR1_04330).
alpha-D-Glucose 6-phosphate <=> D-Fructose 6-phosphate (R13199, EC 5.3.1.9). Catalysed by glucose-6-phosphate isomerase: EGCR1_06620.
D-Fructose => D-Fructose 6-phosphate. ATP + D-Fructose <=> ADP + D-Fructose 6-phosphate (R00760, EC 2.7.1.4). Catalysed by fructokinase: EGCR1_00790, EGCR1_17955.

Modules complete in this genome
UDP-Glc biosynthesis, Glc => UDP-Glc (M00549)
UDP-Gal biosynthesis, Gal => UDP-Gal (M00554)
dTDP-L-Rha biosynthesis, Glc-1P => dTDP-L-Rha (M00793)
UDP-GlcNAc biosynthesis, prokaryotes, Fru-6P => UDP-GlcNAc (M00909)
UDP-MurNAc biosynthesis, Fru-6P => UDP-MurNAc (M00995)
